# Cardiolipin Biosynthesis CL(12:0/16:1(11Z)/18:1(9Z)/22:1(9Z)) (PW007364)

Organism: Saccharomyces cerevisiae S288C
Source: YMDB

## Proteins
Probable 1-acyl-sn-glycerol-3-phosphate acyltransferase (SLC1, YDL052C, P33333); Glycerol-3-phosphate O-acyltransferase 1 (GPT1, YBL011W, P32784); Glycerol-3-phosphate O-acyltransferase 2 (GPT2, YKR067W, P36148); Lysophospholipid acyltransferase (ALE1, YOR175C, Q08548); CDP-diacylglycerol--glycerol-3-phosphate 3-phosphatidyltransferase (PGS1, YCL004W, P25578); Phosphatidate cytidylyltransferase (CDS1, YBR029C, P38221); Cardiolipin synthase (CRD1, YDL142C, Q07560); Lipase 5 (TGL5, YOR081C, Q12043); Lipase 4 (TGL4, YKR089C, P36165); Phosphatidylglycerophosphatase GEP4, mitochondrial (GEP4, YHR100C, P38812); Taz1p (N1NWI7); Cld1p (N1P9W4); Mitochondrial distribution and morphology protein 35 (MDM35, YKL053C-A, O60200); Mitochondrial distribution and morphology protein 10 (MDM10, YAL010C, P18409); Maintenance of mitochondrial morphology protein 1 (MMM1, YLL006W, P41800); Mitochondrial distribution and morphology protein 34 (MDM34, YGL219C, P53083); Phosphatidate cytidylyltransferase, mitochondrial (TAM41, YGR046W, P53230); Protein UPS1, mitochondrial (UPS1, YLR193C, Q05776); Lysophosphatidic acid:oleoyl-CoA acyltransferase 1 (LOA1, YPR139C, Q06508); Mitochondrial distribution and morphology protein 12 (MDM12, YOL009C, Q92328)

## Metabolites
Coenzyme A; Glycerol 3-phosphate; Pyrophosphate; LPA(16:0/0:0); Cytidine triphosphate; Palmityl-CoA; Dihydroxyacetone phosphate; Cytidine monophosphate; NADPH; NADP; hexadec-2-enoyl-CoA; palmitoyl-CoA; hydron; water; phosphate; PA(16:0/16:1(9Z)); CL(12:0/16:1(11Z)/18:1(9Z)/22:1(9Z)); 1-MLCL(0:0/16:0/16:0/16:0); 2-MLCL(16:0/16:0/16:0/0:0); CDP-DG(12:0/16:1(11Z)); CDP-DG(18:1(9Z)/22:1(9Z)); PA(12:0/16:1(11Z)); PGP(16:0/16:0); PG(16:0/16:0); Glycerone phosphate

## Reactions of these enzymes among the pathway's metabolites
1. PA(12:0/16:1(11Z)) + Hydrogen Ion + Cytidine triphosphate => Pyrophosphate + CDP-DG(12:0/16:1(11Z)); enzyme: Phosphatidate cytidylyltransferase (CDS1), Phosphatidate cytidylyltransferase, mitochondrial (TAM41)
2. CDP-DG(12:0/16:1(11Z)) + Glycerol 3-phosphate => PGP(16:0/16:0) + Hydrogen Ion + Cytidine monophosphate; enzyme: CDP-diacylglycerol--glycerol-3-phosphate 3-phosphatidyltransferase (PGS1)
3. PGP(16:0/16:0) + water => phosphate + PG(16:0/16:0); enzyme: Phosphatidylglycerophosphatase GEP4, mitochondrial (GEP4)
4. PG(16:0/16:0) + CDP-DG(18:1(9Z)/22:1(9Z)) => Cytidine monophosphate + Hydrogen Ion + CL(12:0/16:1(11Z)/18:1(9Z)/22:1(9Z)); enzyme: Cardiolipin synthase (CRD1)
5. CL(12:0/16:1(11Z)/18:1(9Z)/22:1(9Z)) => 1-MLCL(0:0/16:0/16:0/16:0); enzyme: Cld1p (N1P9W4)
6. 2-MLCL(16:0/16:0/16:0/0:0) => CL(12:0/16:1(11Z)/18:1(9Z)/22:1(9Z)); enzyme: Taz1p (N1NWI7)